One subsystem of filtered-Reactions.tbl (DriesClose/Validation-PaRMMoSaHN), a genome-scale metabolic model of an organism or community that the file does not name: 3 reactions and 1 gene.

reaction | equation | compartment | EC | gene rule | PMID
hydrogen-peroxide:hydrogen-peroxide oxidoreductase | 2 H2O2 → 2 H2O + O2 | cytosol | 1.11.1.6, 1.11.1.21 | BPNJPA_04560 | -
methanol:hydrogen-peroxide oxidoreductase | H2O2 + Methanol → 2 H2O + Formaldehyde | cytosol | 1.11.1.6, 1.11.1.21 | BPNJPA_04560 | -
Hydorogen-peroxide:hydrogen-peroxide oxidoreductase | 4 O2 + 2 3-Hydroxyanthranilate → 2 H+ + 2 H2O2 + 2 O2- + Cinnavalininate | cytosol | 1.11.1.6, 1.11.1.21 | BPNJPA_04560 | -

Subsystem: methanol oxidation to formaldehyde IV